A KEGG organism pathway
Organism: Prochlorococcus marinus MIT 9313 (Prokaryotes > Bacteria > Cyanobacteriota > Prochlorococcus)
Projected from a reference pathway through KEGG orthologs, so not all of it need apply to this organism.

## Reaction sequence 1
1. D-Glucose 1-phosphate => UDP-glucose. UTP + D-Glucose 1-phosphate <=> Diphosphate + UDP-glucose (R00289, EC 2.7.7.9). Catalysed by UTP---glucose-1-phosphate uridylyltransferase: PMT_2012.
2. UDP-glucose => UDP-6-sulfoquinovose. UDP-glucose + Sulfite <=> UDP-6-sulfoquinovose + H2O (R05775, EC 3.13.1.1). Catalysed by UDP-sulfoquinovose synthase: PMT_0050.
3. UDP-6-sulfoquinovose + 1,2-Diacyl-sn-glycerol => Sulfoquinovosyldiacylglycerol. UDP-6-sulfoquinovose + 1,2-Diacyl-sn-glycerol <=> Sulfoquinovosyldiacylglycerol + UDP (R06867). Catalysed by sulfoquinovosyltransferase: PMT_0049.

Name of this pathway: Sulfoquinovose metabolism - Prochlorococcus marinus MIT 9313
KEGG pathway pmt00566

## Modules complete in this genome
  Sulfoquinovosyldiacylglycerol (SQDG) biosynthesis, glucose-1P => SQDG (M01048)
